One subsystem of Path2Models BMID000000140694, a genome-scale metabolic model of Gemmatimonas aurantiaca (strain T-27 / DSM 14586 / JCM 11422 / NBRC 100505): 15 reactions and 19 genes.
The model assigns no subsystems; reactions are grouped by the KEGG pathway of their KEGG reaction, so a group may be only a fragment of its pathway. Arrows are two-way because the pipeline did not curate directions.

1. 7,8-dihydropteroate:L-glutamate ligase (ADP-forming), EC 6.3.2.12, 6.3.2.17
   H(+) + dihydrofolate(2-) + ADP + phosphate ⇌ ATP + L-glutamate + 7,8-dihydropteroate  (intracellular)
   Genes: GAU_1755 or MetaCyc_GI3W_1787_MONOMER

2. Tetrahydrofolyl-[Glu](n):L-glutamate gamma-ligase (ADP-forming), EC 6.3.2.17
   Tetrahydrofolyl-[Glu](n) + ATP + L-glutamate ⇌ Tetrahydrofolyl-[Glu](n) + ADP + phosphate  (intracellular)
   Genes: GAU_1755

3. Tetrahydrofolate:L-glutamate gamma-ligase (ADP-forming), EC 6.3.2.17
   ATP + (6S)-5,6,7,8-tetrahydrofolate + L-glutamate ⇌ a tetrahydrofolate-glutamate + ADP + phosphate  (intracellular)
   Genes: GAU_1755

4. GTP 8,9-hydrolase, EC 3.5.4.16
   H(+) + H2O + GTP ⇌ Formamidopyrimidine nucleoside triphosphate  (intracellular)
   Genes: GAU_0780

5. formamidopyrimidine nucleoside triphosphate amidohydrolase, EC 3.5.4.16
   H2O + Formamidopyrimidine nucleoside triphosphate ⇌ 2 H(+) + formate + triaminopyrimidine triphosphate  (intracellular)
   Genes: GAU_0780

6. 2,5-Diaminopyrimidine nucleoside triphosphate mutase, EC 3.5.4.16
   H(+) + triaminopyrimidine triphosphate ⇌ 2,5-Diamino-6-(5'-triphosphoryl-3',4'-trihydroxy-2'-oxopentyl)- amino-4-oxopyrimidine  (intracellular)
   Genes: GAU_0780

7. 2-Amino-4-hydroxy-6-(erythro-1,2,3-trihydroxypropyl) dihydropteridine triphosphate hydrolase, EC 3.5.4.16
   H(+) + H2O + 7,8-dihydroneopterin 3'-triphosphate(4-) ⇌ 2,5-Diamino-6-(5'-triphosphoryl-3',4'-trihydroxy-2'-oxopentyl)- amino-4-oxopyrimidine  (intracellular)
   Genes: GAU_0780

8. GTP 8,9-lyase (cyclic pyranopterin monophosphate-forming), EC 4.1.99.18
   H2O + GTP ⇌ diphosphate(3-) + cyclic pyranopterin monophosphate hydrate  (intracellular)
   Genes: GAU_1671 or GAU_2226

9. R09395
   cyclic pyranopterin monophosphate hydrate + 2 a sulfur acceptor ⇌ Molybdopterin  (intracellular)
   Genes: GAU_1672 or GAU_1673

10. 7-carboxy-7-carbaguanine:ammonia ligase (ADP-forming), EC 6.3.4.20
   H(+) + H2O + 7-cyano-7-deazaguanine + ADP + phosphate ⇌ NH4(+) + ATP + 7-carboxy-7-deazaguanine  (intracellular)
   Genes: GAU_2637

11. 7-aminomethyl-7-carbaguanine:NADP+ oxidoreductase, EC 1.7.1.13
   3 H(+) + 7-cyano-7-deazaguanine + 2 NADPH ⇌ 7-ammoniomethyl-7-deazaguanine + 2 NADP(+)  (intracellular)
   Genes: GAU_3893 or MetaCyc_GI3W_3947_MONOMER

12. 5,6,7,8-tetrahydrofolate:NADP+ oxidoreductase, EC 1.5.1.3
   H(+) + dihydrofolate(2-) + NADPH ⇌ NADP(+) + (6S)-5,6,7,8-tetrahydrofolate  (intracellular)

13. 2-Amino-4-hydroxy-6-(erythro-1,2,3-trihydroxypropyl) dihydropteridine triphosphate phosphohydrolase (alkaline optimum), EC 3.1.3.1
   3 H2O + 7,8-dihydroneopterin 3'-triphosphate(4-) ⇌ 2 H(+) + 3 phosphate + 7,8-dihydroneopterin  (intracellular)
   Genes: GAU_2999 or GAU_3107 or GAU_3174

14. 2-amino-4-hydroxy-6-(erythro-1,2,3-trihydroxypropyl) dihydropteridine triphosphate lyase, EC 4.2.3.12
   H(+) + triphosphate(4-) + 6-pyruvoyl-5,6,7,8-tetrahydropterin ⇌ H(+) + 7,8-dihydroneopterin 3'-triphosphate(4-)  (intracellular)
   Genes: GAU_0779 or GAU_2460 or GAU_3882 or MetaCyc_GI3W_787_MONOMER or MetaCyc_GI3W_2511_MONOMER or MetaCyc_GI3W_3935_MONOMER

15. 7,8-dihydroneopterin 3'-triphosphate acetaldehyde-lyase (6-carboxy-5,6,7,8-tetrahydropterin and triphosphate-forming), EC 4.1.2.50
   H(+) + H2O + 7,8-dihydroneopterin 3'-triphosphate(4-) ⇌ 2 H(+) + 6-carboxy-5,6,7,8-tetrahydropterin + triphosphate(4-) + acetaldehyde  (intracellular)
   Genes: GAU_0779 or GAU_2460 or GAU_3882

Subsystem: Folate biosynthesis